A KEGG organism pathway
Organism: Colwellia sp. MT41 (Prokaryotes > Bacteria > other Gammaproteobacteria > Colwellia)
Genes are placed on KEGG's reference pathway by orthology. The organism may not use every step.

Reaction sequence 1
(1) L-Aspartate => Iminoaspartate. L-Aspartate + Oxygen <=> Iminoaspartate + Hydrogen peroxide (R00481, EC 1.4.3.16). Catalysed by L-aspartate oxidase: CMT41_14100.
(2) Iminoaspartate => Quinolinate. Quinolinate + 2 H2O + Orthophosphate <=> Iminoaspartate + Glycerone phosphate (R04292, EC 2.5.1.72). Catalysed by quinolinate synthase: CMT41_11105.
(3) Quinolinate => Nicotinate D-ribonucleotide. Nicotinate D-ribonucleotide + Diphosphate + CO2 <=> Quinolinate + 5-Phospho-alpha-D-ribose 1-diphosphate (R03348, EC 2.4.2.19). Catalysed by nicotinate-nucleotide pyrophosphorylase (carboxylating): CMT41_17190.
(4) Nicotinate D-ribonucleotide <=> Deamino-NAD+. ATP + Nicotinate D-ribonucleotide <=> Diphosphate + Deamino-NAD+ (R03005, EC 2.7.7.18). Catalysed by nicotinate-nucleotide adenylyltransferase: CMT41_11210.
(5) Deamino-NAD+ => NAD+. ATP + Deamino-NAD+ + Ammonia <=> AMP + Diphosphate + NAD+ (R00189, EC 6.3.1.5). Catalysed by NAD+ synthase: nadE (CMT41_13680).

Further reactions
* Succinate semialdehyde => Succinate. Succinate semialdehyde + NAD+ + H2O <=> Succinate + NADH + H+ (R00713, EC 1.2.1.16). Catalysed by succinate-semialdehyde dehydrogenase / glutarate-semialdehyde dehydrogenase: gabD (CMT41_08730).
* Succinate semialdehyde => Succinate. Succinate semialdehyde + NADP+ + H2O <=> Succinate + NADPH + H+ (R00714, EC 1.2.1.16, 1.2.1.79). Catalysed by succinate-semialdehyde dehydrogenase / glutarate-semialdehyde dehydrogenase: gabD.
* Nicotinate D-ribonucleotide => Nicotinate D-ribonucleoside. Nicotinate D-ribonucleotide + H2O <=> Nicotinate D-ribonucleoside + Orthophosphate (R03346, EC 3.1.3.5). Catalysed by 5'/3'-nucleotidase: CMT41_04150.
* Nicotinate D-ribonucleoside <=> Nicotinate. Nicotinate D-ribonucleoside + Orthophosphate <=> Nicotinate + alpha-D-Ribose 1-phosphate + H+ (R02295, EC 2.4.2.1). Catalysed by purine-nucleoside phosphorylase: deoD (CMT41_10935).
* Deamino-NAD+ => Nicotinate D-ribonucleotide. Deamino-NAD+ + H2O <=> AMP + Nicotinate D-ribonucleotide (R03004, EC 3.6.1.22, 3.6.1.9). Catalysed by NAD+ diphosphatase: CMT41_12335; nucleoside triphosphate diphosphatase: mazG (CMT41_14025).
* NAD+ => Nicotinamide D-ribonucleotide. NAD+ + H2O <=> AMP + Nicotinamide D-ribonucleotide (R00103, EC 3.6.1.22, 3.6.1.9). Catalysed by NAD+ diphosphatase: CMT41_12335; nucleoside triphosphate diphosphatase: mazG.
* Nicotinamide D-ribonucleotide <=> NAD+. ATP + Nicotinamide D-ribonucleotide <=> Diphosphate + NAD+ (R00137, EC 2.7.7.18). Catalysed by nicotinate-nucleotide adenylyltransferase: CMT41_11210.
* NAD+ => NADP+. ATP + NAD+ <=> ADP + NADP+ (R00104, EC 2.7.1.23). Catalysed by NAD+ kinase: ppnK (CMT41_13315).
* NAD+ <=> NADP+. NADPH + NAD+ <=> NADP+ + NADH (R00112, EC 1.6.1.1). Catalysed by NAD(P) transhydrogenase: CMT41_01540.
* Nicotinamide D-ribonucleotide => Nicotinamide-beta-riboside. Nicotinamide D-ribonucleotide + H2O <=> Nicotinamide-beta-riboside + Orthophosphate (R02323, EC 3.1.3.5). Catalysed by 5'/3'-nucleotidase: CMT41_04150.
* Nicotinamide-beta-riboside <=> Nicotinamide. Nicotinamide-beta-riboside + Orthophosphate <=> Nicotinamide + alpha-D-Ribose 1-phosphate (R02294, EC 2.4.2.1). Catalysed by purine-nucleoside phosphorylase: deoD.

The pathway described above: Nicotinate and nicotinamide metabolism - Colwellia sp. MT41
KEGG pathway com00760
Class: Metabolism > Metabolism of cofactors and vitamins

Modules complete in this genome
* NAD biosynthesis, aspartate => quinolinate => NAD (M00115)
